seed_model_SEED_model (FarukEfe/McMasterU-iGEM-2025-Modelling): Phenylpropanoid biosynthesis
Organism: an organism or community that the file does not name
32 reactions.
The model file names no subsystems; reactions are grouped by the subsystem or pathway that their identifiers have in BiGG, VMH, KEGG or MetaCyc, so a group may be only a fragment of its pathway.

1. 4 Hydroxycinnamyl aldehyde NADP plus oxidoreductase CoA hydroxycinnamoylating, EC 1.2.1.44
   NADPH + H+ + 4-Coumaroyl-CoA ⇌ NADP + CoA + p-Coumaraldehyde  (cytosol_0)
   Genes: unknown gene

2. 4-Coumaryl alcohol:NADP+ oxidoreductase, EC 1.1.1.195
   NADPH + H+ + p-Coumaraldehyde ⇌ NADP + p-Coumaryl alcohol  (cytosol_0)
   Genes: unknown gene

3. Caffeate CoA ligase AMP forming, EC 6.2.1.12
   ATP + CoA + Caffeate → PPi + AMP + H+ + Caffeoyl-CoA  (cytosol_0)
   Genes: unknown gene

4. Caffeoyl CoA quinate O 3 4 dihydroxycinnamoyltransferase, EC 2.3.1.133, 2.3.1.99, 3.1.2.-
   Quinate + Caffeoyl-CoA → CoA + Chlorogenate  (cytosol_0)
   Genes: unknown gene

5. RXN-2621, EC 3.1.2.-
   Caffeoyl-CoA + Shikimate → CoA + (3R,4R,5R)-5-{[(2E)-3-(3,4-dihydroxyphenyl)prop-2-enoyl]oxy}-3,4-dihydroxycyclohex-1-ene-1-carboxylate  (cytosol_0)
   Genes: unknown gene

6. trans-Cinnamate:CoA ligase (AMP-forming), EC 6.2.1.-, 6.2.1.12
   ATP + CoA + (E)-Cinnamate → PPi + AMP + H+ + Cinnamoyl-CoA  (cytosol_0)
   Genes: unknown gene

7. 4-Coumaroyl-CoA:shikimate O-(hydroxycinnamoyl)transferase, EC 2.3.1.133
   4-Coumaroyl-CoA + Shikimate → CoA + 4-Coumaroylshikimate  (cytosol_0)
   Genes: unknown gene

8. RXN-2581, EC 1.14.13.36
   NADPH + O2 + H+ + 4-Coumaroylshikimate → H2O + NADP + (3R,4R,5R)-5-{[(2E)-3-(3,4-dihydroxyphenyl)prop-2-enoyl]oxy}-3,4-dihydroxycyclohex-1-ene-1-carboxylate  (cytosol_0)
   Genes: unknown gene

9. coniferyl alcohol:NADP+ oxidoreductase, EC 1.1.1.194, 1.1.1.195
   NADP + Coniferol ⇌ NADPH + H+ + Ferulaldehyde  (cell_Wall_0)
   Genes: unknown gene

10. S Adenosyl L methionine 3 4 dihydroxy trans cinnamate 3 O methyltransferase, EC 2.1.1.68
   S-Adenosyl-L-methionine + Caffeate ⇌ S-Adenosyl-homocysteine + H+ + Ferulate  (cytosol_0)
   Genes: unknown gene

11. S Adenosyl L methionine 3 4 dihydroxy trans cinnamate 3 O methyltransferase, EC 2.1.1.68
   S-Adenosyl-L-methionine + 5-Hydroxyferulate ⇌ S-Adenosyl-homocysteine + H+ + Sinapate  (cytosol_0)
   Genes: unknown gene

12. S adenosyl L methionine 3 4 dihydroxy trans cinnamate 3 O methyltransferase, EC 2.1.1.68
   S-Adenosyl-L-methionine + 5-Hydroxyconiferaldehyde ⇌ S-Adenosyl-homocysteine + H+ + Sinapaldehyde  (cytosol_0)
   Genes: unknown gene

13. Sinapyl alcohol:NADP+ oxidoreductase, EC 1.1.1.195
   NADPH + H+ + Sinapaldehyde ⇌ NADP + Sinapyl alcohol  (cytosol_0)
   Genes: unknown gene

14. UDPglucose:coniferyl-alcohol 4'-beta-D-glucosyltransferase, EC 2.4.1.111
   UDP-glucose + Sinapyl alcohol ⇌ UDP + Syringin  (cytosol_0)
   Genes: unknown gene

15. sinapoyl aldehyde:NADP oxidoreductase, EC 1.2.1.68
   H2O + NADP + Sinapaldehyde ⇌ NADPH + 2 H+ + Sinapate  (cytosol_0)
   Genes: unknown gene

16. Ferulate:CoA ligase (AMP-forming), EC 6.2.1.12, 6.2.1.34
   ATP + CoA + Ferulate → PPi + AMP + H+ + Feruloyl-CoA  (cytosol_0)
   Genes: unknown gene

17. Coniferyl aldehyde NADP plus oxidoreductase CoA feruloylating, EC 1.2.1.44
   NADP + CoA + Ferulaldehyde ⇌ NADPH + H+ + Feruloyl-CoA  (cytosol_0)
   Genes: unknown gene

18. rxn02554, EC 1.14.13.-
   NADPH + O2 + H+ + Ferulate → H2O + NADP + 5-Hydroxyferulate  (cytosol_0)
   Genes: unknown gene

19. Coniferyl aldehyde:NAD oxidoreductase, EC 1.2.1.68
   H2O + NAD + Ferulaldehyde ⇌ NADH + 2 H+ + Ferulate  (cytosol_0)
   Genes: unknown gene

20. Coniferyl aldehyde:NADP oxidoreductase, EC 1.2.1.68
   H2O + NADP + Ferulaldehyde ⇌ NADPH + 2 H+ + Ferulate  (cytosol_0)
   Genes: unknown gene

21. rxn02554, EC 1.14.13.-
   NADPH + O2 + H+ + Ferulate → H2O + NADP + 5-Hydroxyferulate  (endoplasmic_Reticulum_0)
   Genes: unknown gene

22. Sinapyl alcohol:NADP+ oxidoreductase, EC 1.1.1.195
   NADPH + H+ + Sinapaldehyde ⇌ NADP + Sinapyl alcohol  (cell_Wall_0)
   Genes: unknown gene

23. 4-Coumaryl alcohol:NADP+ oxidoreductase, EC 1.1.1.195
   NADPH + H+ + p-Coumaraldehyde ⇌ NADP + p-Coumaryl alcohol  (cell_Wall_0)
   Genes: unknown gene

24. trans 5 O 4 coumaroyl D quinate NADPH oxygen oxidoreductase 3 hydorxylating r0, EC 1.14.13.36
   NADPH + O2 + H+ + p-Coumaroyl quinic acid → H2O + NADP + Chlorogenate  (endoplasmic_Reticulum_0)
   Genes: unknown gene

25. rxn04426, EC 1.14.13.-
   NADPH + O2 + H+ + Ferulaldehyde → H2O + NADP + 5-Hydroxyconiferaldehyde  (endoplasmic_Reticulum_0)
   Genes: unknown gene

26. p-coumaroyl-CoA:quinate hydroxycinnamoyltransferase, EC 2.3.1.133
   4-Coumaroyl-CoA + Quinate → CoA + p-Coumaroyl quinic acid  (cytosol_0)
   Genes: unknown gene

27. trans 5 O 4 coumaroyl D quinate NADPH oxygen oxidoreductase 3 hydorxylating, EC 1.14.13.36
   NADPH + O2 + H+ + p-Coumaroyl quinic acid → H2O + NADP + Chlorogenate  (cytosol_0)
   Genes: unknown gene

28. RXN-2581, EC 1.14.13.36
   NADPH + O2 + H+ + 4-Coumaroylshikimate → H2O + NADP + (3R,4R,5R)-5-{[(2E)-3-(3,4-dihydroxyphenyl)prop-2-enoyl]oxy}-3,4-dihydroxycyclohex-1-ene-1-carboxylate  (endoplasmic_Reticulum_0)
   Genes: unknown gene

29. coniferyl alcohol:NADP+ oxidoreductase, EC 1.1.1.194, 1.1.1.195
   NADP + Coniferol ⇌ NADPH + H+ + Ferulaldehyde  (cytosol_0)
   Genes: unknown gene

30. rxn04426, EC 1.14.13.-
   NADPH + O2 + H+ + Ferulaldehyde → H2O + NADP + 5-Hydroxyconiferaldehyde  (cytosol_0)
   Genes: unknown gene

31. UDPglucose:coniferyl-alcohol 4'-beta-D-glucosyltransferase, EC 2.4.1.111
   UDP-glucose + Coniferol ⇌ UDP + Coniferin  (cytosol_0)
   Genes: unknown gene

32. Coniferin beta D glucosidase, EC 3.2.1.126
   H2O + Coniferin → beta-D-Glucose + Coniferol  (cytosol_0)
   Genes: unknown gene